# Triacylglycerol Degradation TG(16:0/22:0/18:0) (SMP0012589, PW013452)

Organism: Arabidopsis thaliana
Category: Metabolite Pathway / Metabolic

## Summary
In higher plants, the primary seed storage reserve is triacylglycerol rather than carbohydrates. Thus, triacylglycerol degradation is an important pathway from which plants obtain energy for growth. First, triacylglycerol lipase, an enzyme localized to the oil body (storage vacuole) membrane, catalyzes the conversion of a triglyceride into a 1,2-diglyceride. Second, the predicted enzyme diglyceride lipase (coloured orange in the image) is theorized to catalyze the conversion of a 1,2-diglyceride iinto a 2-acylglycerol. Third, a 2-acylglycerol is spontaneously converted into a 1-monoglyceride. Fourth, acylhydrolase catalyzes the conversion of a 1-monoglyceride into glycerol. Fifth, glycerol kinase catalyzes the conversion of glycerol into glycerol 3-phosphate. Sixth, glycerol-3-phosphate dehydrogenase (coloured dark green in the image), localized to the mitochondrial inner membrane, catalyzes the conversion of glycerol 3-phosphate into glycerone phosphate.

## Steps
1. Water + TG(16:0/22:0/18:0) => Stearic acid + Hydrogen Ion + DG(16:0/22:0/0:0); catalyst: triacylglycerol lipase (SDP1); EC 3.1.1.3
2. Water + DG(16:0/22:0/0:0) => MG(0:0/22:0/0:0) + Palmitic acid + Hydrogen Ion; catalyst: diglyceride lipase (?); EC 3.1.1.34/3.1.1.79
3. MG(0:0/22:0/0:0) => MG(22:0/0:0/0:0); spontaneous
4. Water + MG(22:0/0:0/0:0) => Glycerol + Hydrogen Ion + Behenic acid; catalyst: acylhydrolase (DSEL); EC 3.1.1.23
5. Glycerol + Adenosine triphosphate <=> Adenosine diphosphate + Hydrogen Ion + Glycerol 3-phosphate; catalyst: glycerol kinase (NHO1); EC 2.7.1.30
6. Transport: Glycerol 3-phosphate [Cytosol] => Glycerol 3-phosphate [Mitochondrial Inner Membrane]; transporter: glycerol 3-phosphate transporter (?)
7. Glycerol 3-phosphate + an electron-transfer quinone => Glycerone phosphate + electron-transfer quinol; catalyst: glycerol-3-phosphate dehydrogenase (SDP6); EC 1.1.5.3

## Linked pathways
diacylglycerol and triacylglycerol biosynthesis via TG(16:0/22:0/18:0)

## Proteins
glycerol kinase (NHO1, Q9M8L4); acylhydrolase (DSEL, O49523); glycerol 3-phosphate transporter (?, Z0Z000); glycerol-3-phosphate dehydrogenase (SDP6, Q9SS48); diglyceride lipase (?, Z0Z000); triacylglycerol lipase (SDP1, Q9LZA6)

## Metabolites
Adenosine diphosphate; Adenosine triphosphate; Behenic acid; DG(16:0/22:0/0:0); Glycerol; Glycerol 3-phosphate; Glycerone phosphate; Hydrogen Ion; MG(0:0/22:0/0:0); MG(22:0/0:0/0:0); Palmitic acid; Stearic acid; TG(16:0/22:0/18:0); Water; an electron-transfer quinone; electron-transfer quinol

## References
PMID 22303259, PMID 21477884, PMID 14756771, PMID 12586344, PMID 11130712, PMID 27862469, PMID 11130713